One subsystem of iJO1366 (lolmomarchal/BMI_206_project), a genome-scale metabolic model of Escherichia coli str. K-12 substr. MG1655: 12 reactions and 15 genes.

1. glucose 6-phosphate dehydrogenase, EC 1.1.1.49
   D-glucopyranose 6-phosphate(2-) + NADP(3-) ⇌ 6-O-phosphonato-D-glucono-1,5-lactone(2-) + hydron + NADPH(4-)  (cytoplasm)
   Genes: zwf

2. 6-phosphogluconolactonase, EC 3.1.1.31
   6-O-phosphonato-D-glucono-1,5-lactone(2-) + water → 6-phosphonatooxy-D-gluconate + hydron  (cytoplasm)
   Genes: pgl

3. 6-phosphogluconate dehydratase, EC 4.2.1.12
   6-phosphonatooxy-D-gluconate → 2-dehydro-3-deoxy-6-phosphonato-D-gluconate(3-) + water  (cytoplasm)
   Genes: edd

4. 2-dehydro-3-deoxy-phosphogluconate aldolase, EC 4.1.2.14
   2-dehydro-3-deoxy-6-phosphonato-D-gluconate(3-) → glyceraldehyde 3-phosphate(2-) + pyruvate  (cytoplasm)
   Genes: eda

5. transaldolase, EC 2.2.1.2
   glyceraldehyde 3-phosphate(2-) + sedoheptulose 7-phosphate(2-) ⇌ D-erythrose 4-phosphate(2-) + beta-D-fructofuranose 6-phosphate(2-)  (cytoplasm)
   Genes: talA or talB

6. Sedoheptulose 1,7-bisphosphate D-glyceraldehyde-3-phosphate-lyase, EC 4.1.2.13
   sedoheptulose 1,7-bisphosphate(4-) ⇌ glycerone phosphate(2-) + D-erythrose 4-phosphate(2-)  (cytoplasm)
   Genes: fbaA

7. transketolase, EC 2.2.1.1
   D-erythrose 4-phosphate(2-) + D-xylulose 5-phosphate(2-) ⇌ beta-D-fructofuranose 6-phosphate(2-) + glyceraldehyde 3-phosphate(2-)  (cytoplasm)
   Genes: tktA or tktB

8. transketolase, EC 2.2.1.1
   D-ribofuranose 5-phosphate(2-) + D-xylulose 5-phosphate(2-) ⇌ glyceraldehyde 3-phosphate(2-) + sedoheptulose 7-phosphate(2-)  (cytoplasm)
   Genes: tktA or tktB

9. phosphofructokinase (s7p), EC 2.7.1.11
   ATP(4-) + sedoheptulose 7-phosphate(2-) → ADP(3-) + hydron + sedoheptulose 1,7-bisphosphate(4-)  (cytoplasm)
   Genes: pfkA

10. phosphogluconate dehydrogenase, EC 1.1.1.44
   6-phosphonatooxy-D-gluconate + NADP(3-) → carbon dioxide + NADPH(4-) + D-ribulose 5-phosphate(2-)  (cytoplasm)
   Genes: gnd

11. ribulose 5-phosphate 3-epimerase, EC 5.1.3.1
   D-ribulose 5-phosphate(2-) ⇌ D-xylulose 5-phosphate(2-)  (cytoplasm)
   Genes: sgcE or rpe

12. ribose-5-phosphate isomerase, EC 5.3.1.6
   D-ribofuranose 5-phosphate(2-) ⇌ D-ribulose 5-phosphate(2-)  (cytoplasm)
   Genes: rpiA or rpiB

Genes: eda, edd, fbaA, zwf, gnd, pfkA, pgl, sgcE, rpe, rpiA, rpiB, talA, talB, tktA, tktB

Subsystem: Pentose Phosphate Pathway